Organism: Bos taurus
Category: Metabolite Pathway / Metabolic
Propagated by homology from SMP0017900

Description:
A triglyceride (TG, triacylglycerol, TAG, or triacylglyceride) is an ester derived from glycerol and three fatty acids. Triglycerides are the main constituents of body fat in humans and other animals, as well as vegetable fat. They are also present in the blood to enable the bidirectional transference of adipose fat and blood glucose from the liver, and are a major component of human skin oils. (Wikipedia) De novo biosynthesis of triglycerides is also known as the phosphatidic acid pathway, and it is mainly associated with the liver and adipose tissue. All membrane-localized enzymes are coloured dark green in the image. First, dihydroxyacetone phosphate (or glycerone phosphate) from glycolysis is used by the cytosolic enzyme glycerol-3-phosphate dehydrogenase [NAD(+)] to synthesize sn-glycerol 3-phosphate. Second, the mitochondrial outer membrane enzyme glycerol-3-phosphate acyltransferase esterifies an acyl-group to the sn-1 position of sn-glycerol 3-phosphate to form 1-acyl-sn-glycerol 3-phosphate (lysophosphatidic acid or LPA). The next three steps are localized to the endoplasmic reticulum membrane. The enzyme 1-acyl-sn-glycerol-3-phosphate acyltransferase converts LPA into phosphatidic acid (1,2-diacyl-sn-glycerol 3-phosphate) by esterifying an acyl-group to the sn-2 position of the glycerol backbone. Next, magnesium-dependent phosphatidate phosphatase catalyzes the conversion of phosphatidic acid into diacylglycerol. Last, the enzyme diacylglycerol O-acyltransferase synthesizes triacylglycerol from diacylglycerol and a fatty acyl-CoA.

Proteins:
Glycerol-3-phosphate dehydrogenase [NAD(+)], cytoplasmic (GPD1, Q5EA88)

Metabolites:
Coenzyme A; DG(16:0/22:1(13Z)/0:0); Dihydroxyacetone phosphate; Erucoyl-CoA; Glycerol 3-phosphate; Hydrogen Ion; LysoPA(16:0/0:0); NAD; NADH; PA(16:0/22:1(13Z)); Phosphate; TG(16:0/22:1(13Z)/16:0); Water

Reactions among these elements:
1. Dihydroxyacetone phosphate + NADH => Glycerol 3-phosphate + NAD; catalyst: Glycerol-3-phosphate dehydrogenase [NAD(+)], cytoplasmic (GPD1)
2. LysoPA(16:0/0:0) + Erucoyl-CoA => Coenzyme A + PA(16:0/22:1(13Z)); catalyst: 1-Acyl-sn-glycerol-3-phosphate acyltransferase (AGPAT1)
3. PA(16:0/22:1(13Z)) + Water => DG(16:0/22:1(13Z)/0:0) + Phosphate; catalyst: Phosphatidate phosphatase

References:
PMID 16305752, PMID 16276094, PMID 11860120, PMID 19393038, PMID 11827942, PMID 12077321

Pathway: De Novo Triacylglycerol Biosynthesis TG(16:0/22:1(13Z)/16:0) (SMP0151948)